Pathway: Metabolic pathways - Candidatus Pelagisphaera phototrophica (part 5 of 6)
KEGG pathway ppht01100
Organism: Candidatus Pelagisphaera phototrophica (Prokaryotes > Bacteria > Verrucomicrobiota > Pelagisphaera)
The steps and any description are KEGG's general ones. This genome's genes are matched to them by orthology.

[Further reactions]
  Glyoxylate <=> Glycolate. Glycolate + Acceptor <=> Glyoxylate + Reduced acceptor (R00476, EC 1.1.99.14). Catalysed by glycolate dehydrogenase FAD-linked subunit: GA004_04480, GA004_06835; glycolate dehydrogenase FAD-binding subunit: GA004_04475; glycolate dehydrogenase iron-sulfur subunit: glcF.
  L-Serine + Glyoxylate <=> Glycine + Hydroxypyruvate. L-Serine + Pyruvate <=> Hydroxypyruvate + L-Alanine (R00585, EC 2.6.1.51). Catalysed by alanine-glyoxylate transaminase / serine-glyoxylate transaminase / serine-pyruvate transaminase: GA004_15750.
  Pyruvate <=> (S)-Lactate. (S)-Lactate + 2 Ferricytochrome c <=> Pyruvate + 2 Ferrocytochrome c + 2 H+ (R00196, EC 1.1.2.3). Catalysed by L-lactate dehydrogenase (cytochrome): GA004_11625.
  Acetate <=> Acetyl adenylate. ATP + Acetate <=> Diphosphate + Acetyl adenylate (R00316, EC 6.2.1.1). Catalysed by acetyl-CoA synthetase: acs.
  Acetyl adenylate <=> Acetyl-CoA. Acetyl adenylate + CoA <=> AMP + Acetyl-CoA (R00236, EC 6.2.1.1). Catalysed by acetyl-CoA synthetase: acs.
  Acetaldehyde <=> Acetate. Acetaldehyde + NAD+ + H2O <=> Acetate + NADH + H+ (R00710, EC 1.2.1.3). Catalysed by aldehyde dehydrogenase (NAD+): GA004_10020.
  Methylphosphonate <=> alpha-D-Ribose 1-methylphosphonate 5-triphosphate. ATP + Methylphosphonate <=> alpha-D-Ribose 1-methylphosphonate 5-triphosphate + Adenine (R10185, EC 2.7.8.37). Catalysed by alpha-D-ribose 1-methylphosphonate 5-triphosphate synthase subunit PhnL: GA004_15570; alpha-D-ribose 1-methylphosphonate 5-triphosphate synthase subunit PhnI: GA004_15585, GA004_15675; alpha-D-ribose 1-methylphosphonate 5-triphosphate synthase subunit PhnH: phnH (GA004_15590); alpha-D-ribose 1-methylphosphonate 5-triphosphate synthase subunit PhnG: GA004_15595.
  alpha-D-Ribose 1-methylphosphonate 5-triphosphate <=> alpha-D-Ribose 1-methylphosphonate 5-phosphate. alpha-D-Ribose 1-methylphosphonate 5-triphosphate + H2O <=> alpha-D-Ribose 1-methylphosphonate 5-phosphate + Diphosphate (R10186, EC 3.6.1.63). Catalysed by alpha-D-ribose 1-methylphosphonate 5-triphosphate diphosphatase: GA004_15545, GA004_15690.
  alpha-D-Ribose 1-methylphosphonate 5-phosphate <=> alpha-D-Ribose 1,2-cyclic phosphate 5-phosphate. alpha-D-Ribose 1-methylphosphonate 5-phosphate + S-Adenosyl-L-methionine + Reduced acceptor <=> alpha-D-Ribose 1,2-cyclic phosphate 5-phosphate + Methane + L-Methionine + 5'-Deoxyadenosine + Acceptor (R10204, EC 4.7.1.1). Catalysed by alpha-D-ribose 1-methylphosphonate 5-phosphate C-P lyase: GA004_15580.
  alpha-D-Ribose 1,2-cyclic phosphate 5-phosphate <=> D-Ribose 1,5-bisphosphate. alpha-D-Ribose 1,2-cyclic phosphate 5-phosphate + H2O <=> D-Ribose 1,5-bisphosphate (R10205, EC 3.1.4.55). Catalysed by phosphoribosyl 1,2-cyclic phosphate phosphodiesterase: GA004_12195.
  D-Ribose 1,5-bisphosphate <=> 5-Phospho-alpha-D-ribose 1-diphosphate. D-Ribose 1,5-bisphosphate + ATP <=> 5-Phospho-alpha-D-ribose 1-diphosphate + ADP (R06836, EC 2.7.4.23). Catalysed by ribose 1,5-bisphosphokinase: phnN (GA004_15680).
  Acetyl phosphate <=> Acetate. Acetyl phosphate + H2O <=> Acetate + Orthophosphate (R00317, EC 3.6.1.7). Catalysed by acylphosphatase: GA004_09465.
  Pyruvate <=> L-Cysteine. L-Cysteine + H2O <=> Hydrogen sulfide + Pyruvate + Ammonia (R00782, EC 4.4.1.13). Catalysed by cysteine-S-conjugate beta-lyase: GA004_03535.
  L-Cystine <=> Thiocysteine. L-Cystine + H2O <=> Pyruvate + Ammonia + Thiocysteine (R02408, EC 4.4.1.13). Catalysed by cysteine-S-conjugate beta-lyase: GA004_03535.
  L-Cysteate <=> 3-Sulfopyruvate. L-Cysteate + 2-Oxoglutarate <=> 3-Sulfopyruvate + L-Glutamate (R02433, EC 2.6.1.1). Catalysed by aspartate aminotransferase: GA004_02220.
  D-Alanine <=> D-Alanyl-D-alanine. ATP + 2 D-Alanine <=> ADP + Orthophosphate + D-Alanyl-D-alanine (R01150, EC 6.3.2.4). Catalysed by D-alanine-D-alanine ligase: GA004_06655.
  3-Sulfinylpyruvate <=> 3-Sulfino-L-alanine. 3-Sulfino-L-alanine + 2-Oxoglutarate <=> 3-Sulfinylpyruvate + L-Glutamate (R02619, EC 2.6.1.1). Catalysed by aspartate aminotransferase: GA004_02220.
  Mercaptopyruvate <=> L-Cysteine. L-Cysteine + 2-Oxoglutarate <=> Mercaptopyruvate + Glutamate (R00896, EC 2.6.1.1). Catalysed by aspartate aminotransferase: GA004_02220.
  Oxaloacetate <=> Phosphoenolpyruvate. Diphosphate + Oxaloacetate <=> Orthophosphate + Phosphoenolpyruvate + CO2 (R00346, EC 4.1.1.38). Catalysed by phosphoenolpyruvate carboxykinase (diphosphate): GA004_05535.
  Phosphoenolpyruvate <=> Pyruvate. Nucleoside triphosphate + Pyruvate <=> NDP + Phosphoenolpyruvate (R02320, EC 2.7.1.40). Catalysed by pyruvate kinase: pyk.
  Oxaloacetate <=> L-Aspartate. L-Aspartate + H2O + Oxygen <=> Oxaloacetate + Ammonia + Hydrogen peroxide (R00357, EC 1.4.3.16). Catalysed by L-aspartate oxidase: nadB.
  Glyoxylate <=> Glycolate. Glycolate + NAD+ <=> Glyoxylate + NADH + H+ (R00717, EC 1.1.1.29). Catalysed by glycerate dehydrogenase: GA004_10910.
  2-Oxoglutarate <=> Succinyl-CoA. 2-Oxoglutarate + CoA + NAD+ <=> Succinyl-CoA + CO2 + NADH + H+ (R08549, EC 1.2.1.105). Catalysed by 2-oxoglutarate dehydrogenase E1 component: GA004_10570; dihydrolipoyl dehydrogenase: lpdA; 2-oxoglutarate dehydrogenase E2 component (dihydrolipoamide succinyltransferase): sucB.
  Succinate semialdehyde <=> 2,4-Dihydroxyhept-2-enedioate. Succinate semialdehyde + Pyruvate <=> 2,4-Dihydroxyhept-2-enedioate (R01647, EC 4.1.2.52). Catalysed by 4-hydroxy-2-oxoheptanedioate aldolase: GA004_05030.
  (S)-3-Hydroxyisobutyrate <=> (S)-Methylmalonate semialdehyde. (S)-3-Hydroxyisobutyrate + NAD+ <=> (S)-Methylmalonate semialdehyde + NADH + H+ (R05066, EC 1.1.1.31). Catalysed by 3-hydroxyisobutyrate dehydrogenase: GA004_03295.
  (S)-Methylmalonate semialdehyde <=> Methylmalonate. (S)-Methylmalonate semialdehyde + NAD+ + H2O <=> Methylmalonate + NADH + H+ (R03869, EC 1.2.1.3). Catalysed by aldehyde dehydrogenase (NAD+): GA004_10020.
  2-Phenylacetamide <=> Phenylacetic acid. 2-Phenylacetamide + H2O <=> Phenylacetic acid + Ammonia (R02540, EC 3.5.1.4). Catalysed by amidase: GA004_02670, GA004_02675, GA004_02680, GA004_02685, GA004_02690, GA004_02705, GA004_08075, GA004_09160, GA004_09165, GA004_09180, GA004_09185.
  Benzene-1,2,4-triol <=> 2-Maleylacetate. Benzene-1,2,4-triol + Oxygen <=> 2-Maleylacetate (R03891, EC 1.13.11.37). Catalysed by hydroxyquinol 1,2-dioxygenase: GA004_17090.
  Benzene-1,2,4-triol <=> 3-Hydroxy-cis,cis-muconate. Benzene-1,2,4-triol + Oxygen <=> 3-Hydroxy-cis,cis-muconate (R04061, EC 1.13.11.37). Catalysed by hydroxyquinol 1,2-dioxygenase: GA004_17090.
  L-Phenylalanine <=> 2-Phenylacetamide. L-Phenylalanine + Oxygen <=> 2-Phenylacetamide + CO2 (R00698, EC 1.11.1.21). Catalysed by catalase-peroxidase: katG (GA004_11145).
  4-Coumaryl alcohol <=> p-Hydroxyphenyl lignin (R04007, EC 1.11.1.21). Catalysed by catalase-peroxidase: katG.
  Coniferyl alcohol <=> Guaiacyl lignin (R02596, EC 1.11.1.21). Catalysed by catalase-peroxidase: katG.
  Sinapyl alcohol <=> Syringyl lignin (R03919, EC 1.11.1.21). Catalysed by catalase-peroxidase: katG.
  Itaconate <=> Itaconyl-CoA. ATP + Itaconate + CoA <=> ADP + Orthophosphate + Itaconyl-CoA (R02404, EC 6.2.1.5). Catalysed by succinyl-CoA synthetase alpha subunit: sucD; succinyl-CoA synthetase beta subunit: sucC.
  D-Fructose 6-phosphate <=> D-Fructose 1,6-bisphosphate. Diphosphate + D-Fructose 6-phosphate <=> Orthophosphate + D-Fructose 1,6-bisphosphate (R00764, EC 2.7.1.90). Catalysed by diphosphate-dependent phosphofructokinase: GA004_01565; ATP-dependent phosphofructokinase / diphosphate-dependent phosphofructokinase: GA004_02100.
  D-Ribulose 5-phosphate <=> D-Ribulose. ATP + D-Ribulose <=> ADP + D-Ribulose 5-phosphate (R01526, EC 2.7.1.16). Catalysed by L-ribulokinase: GA004_11750.
  Guanosine 3'-diphosphate 5'-triphosphate <=> Guanosine 3',5'-bis(diphosphate). Guanosine 3'-diphosphate 5'-triphosphate + H2O <=> Guanosine 3',5'-bis(diphosphate) + Orthophosphate (R03409, EC 3.6.1.11, 3.6.1.40). Catalysed by exopolyphosphatase / guanosine-5'-triphosphate,3'-diphosphate pyrophosphatase: GA004_08545.
  GDP <=> GTP. GTP + Pyruvate <=> GDP + Phosphoenolpyruvate (R00430, EC 2.7.1.40). Catalysed by pyruvate kinase: pyk.
  Guanine <=> GMP. GMP + Diphosphate <=> Guanine + 5-Phospho-alpha-D-ribose 1-diphosphate (R01229, EC 2.4.2.8). Catalysed by hypoxanthine phosphoribosyltransferase: hpt (GA004_14560).
  Xanthine <=> Xanthosine 5'-phosphate. Xanthosine 5'-phosphate + Diphosphate <=> Xanthine + 5-Phospho-alpha-D-ribose 1-diphosphate (R02142, EC 2.4.2.8). Catalysed by hypoxanthine phosphoribosyltransferase: hpt.
  Xanthosine 5'-phosphate <=> Xanthosine. Xanthosine 5'-phosphate + H2O <=> Xanthosine + Orthophosphate (R02719, EC 3.1.3.5). Catalysed by 5'/3'-nucleotidase: surE.
  Xanthosine <=> Xanthine. Xanthosine + Orthophosphate <=> Xanthine + alpha-D-Ribose 1-phosphate (R02297, EC 2.4.2.1). Catalysed by purine-nucleoside phosphorylase: GA004_13660.
  dGTP <=> dGMP. dGTP + H2O <=> dGMP + Diphosphate (R01855, EC 3.6.1.-). Catalysed by XTP/dITP diphosphohydrolase: rdgB (GA004_14860).
  dGTP <=> Deoxyguanosine. dGTP + H2O <=> Deoxyguanosine + Triphosphate (R01856, EC 3.1.5.1). Catalysed by dGTPase: dgt (GA004_17610).
  Deoxyguanosine <=> dGMP. dGMP + H2O <=> Deoxyguanosine + Orthophosphate (R01968, EC 3.1.3.5). Catalysed by 5'/3'-nucleotidase: surE.
  Deoxyguanosine <=> Guanine. Deoxyguanosine + Orthophosphate <=> Guanine + 2-Deoxy-D-ribose 1-phosphate (R01969, EC 2.4.2.1). Catalysed by purine-nucleoside phosphorylase: GA004_13660.
  Dihydrofolate <=> Folate. Dihydrofolate + NAD+ <=> Folate + NADH + H+ (R02235, EC 1.5.1.3). Catalysed by dihydrofolate reductase: GA004_03450.
  Folate <=> Tetrahydrofolate. Tetrahydrofolate + 2 NAD+ <=> Folate + 2 NADH + 2 H+ (R00937, EC 1.5.1.3). Catalysed by dihydrofolate reductase: GA004_03450.
  Tetrahydrofolate <=> 10-Formyltetrahydrofolate. 10-Formyltetrahydrofolate + H2O <=> Formate + Tetrahydrofolate (R00944, EC 3.5.1.10). Catalysed by formyltetrahydrofolate deformylase: purU (GA004_01820).
  Tetrahydrofolate <=> 10-Formyltetrahydrofolate. L-Methionyl-tRNA + 10-Formyltetrahydrofolate <=> Tetrahydrofolate + N-Formylmethionyl-tRNA (R03940, EC 2.1.2.9). Catalysed by methionyl-tRNA formyltransferase: fmt (GA004_16875).
  Tetrahydrofolate <=> 5,10-Methenyltetrahydrofolate. 5'-Phosphoribosylglycinamide + 5,10-Methenyltetrahydrofolate + H2O <=> 5'-Phosphoribosyl-N-formylglycinamide + Tetrahydrofolate (R04326, EC 2.1.2.2). Catalysed by phosphoribosylglycinamide formyltransferase 1: purN.
  Folate <=> Tetrahydrofolate. Tetrahydrofolate + 2 NADP+ <=> Folate + 2 NADPH + 2 H+ (R00940, EC 1.5.1.3). Catalysed by dihydrofolate reductase: GA004_03450.
  Dihydrofolate <=> Folate. Dihydrofolate + NADP+ <=> Folate + NADPH + H+ (R02236, EC 1.5.1.3). Catalysed by dihydrofolate reductase: GA004_03450.
  L-Methionine <=> Methanethiol. O-Acetyl-L-homoserine + Methanethiol <=> L-Methionine + Acetate (R00651, EC 2.5.1.49). Catalysed by O-acetylhomoserine (thiol)-lyase: GA004_15260.
  Thiosulfate <=> Sulfite. Thiosulfate + Cyanide ion <=> Sulfite + Thiocyanate (R01931, EC 2.8.1.1). Catalysed by thiosulfate sulfurtransferase: GA004_08835.
  Adenylyl sulfate <=> P1,P4-Bis(5'-adenosyl)tetraphosphate. Adenylyl sulfate + ATP <=> Sulfate + P1,P4-Bis(5'-adenosyl)tetraphosphate (R01618, EC 2.7.7.53). Catalysed by ATP adenylyltransferase: GA004_05570.
  Adenosine <=> Adenine. Adenosine + Orthophosphate <=> Adenine + alpha-D-Ribose 1-phosphate (R01561, EC 2.4.2.1). Catalysed by purine-nucleoside phosphorylase: GA004_13660.
  P1,P4-Bis(5'-adenosyl)tetraphosphate <=> ADP. ADP + ATP <=> Orthophosphate + P1,P4-Bis(5'-adenosyl)tetraphosphate (R00126, EC 2.7.7.53). Catalysed by ATP adenylyltransferase: GA004_05570.
  dATP <=> dADP. dATP + Pyruvate <=> dADP + Phosphoenolpyruvate (R01138, EC 2.7.1.40). Catalysed by pyruvate kinase: pyk.
  dAMP <=> Deoxyadenosine. dAMP + H2O <=> Deoxyadenosine + Orthophosphate (R02088, EC 3.1.3.5). Catalysed by 5'/3'-nucleotidase: surE.
  Deoxyadenosine <=> Adenine. Deoxyadenosine + Orthophosphate <=> Adenine + 2-Deoxy-D-ribose 1-phosphate (R02557, EC 2.4.2.1). Catalysed by purine-nucleoside phosphorylase: GA004_13660.
  Hypoxanthine <=> Adenine. Adenine + H2O <=> Hypoxanthine + Ammonia (R01244, EC 3.5.4.2). Catalysed by adenine deaminase: GA004_13820; adenine deaminase: GA004_13685, GA004_13780.
  Hypoxanthine <=> Deoxyinosine. Deoxyinosine + Orthophosphate <=> Hypoxanthine + 2-Deoxy-D-ribose 1-phosphate (R02748, EC 2.4.2.1). Catalysed by purine-nucleoside phosphorylase: GA004_13660.
  IMP <=> Hypoxanthine. IMP + Diphosphate <=> Hypoxanthine + 5-Phospho-alpha-D-ribose 1-diphosphate (R01132, EC 2.4.2.8). Catalysed by hypoxanthine phosphoribosyltransferase: hpt.
  Dimethylallyl diphosphate <=> tRNA containing 6-isopentenyladenosine. Dimethylallyl diphosphate + tRNA adenine <=> Diphosphate + tRNA containing 6-isopentenyladenosine (R01122, EC 2.5.1.75). Catalysed by tRNA dimethylallyltransferase: miaA (GA004_15910).
  3-Methyl-2-oxobutanoic acid <=> [Dihydrolipoyllysine-residue (2-methylpropanoyl)transferase] S-(2-methylpropanoyl)dihydrolipoyllysine. 3-Methyl-2-oxobutanoic acid + Enzyme N6-(lipoyl)lysine <=> [Dihydrolipoyllysine-residue (2-methylpropanoyl)transferase] S-(2-methylpropanoyl)dihydrolipoyllysine + CO2 (R01701, EC 1.2.4.4). Catalysed by 2-oxoisovalerate dehydrogenase E1 component: GA004_17965.
  2-Oxobutanoate <=> 2-(alpha-Hydroxypropyl)thiamine diphosphate. 2-Oxobutanoate + Thiamin diphosphate <=> 2-(alpha-Hydroxypropyl)thiamine diphosphate + CO2 (R10996, EC 1.2.4.4). Catalysed by 2-oxoisovalerate dehydrogenase E1 component: GA004_17965.
  2-(alpha-Hydroxypropyl)thiamine diphosphate <=> Enzyme N6-(S-propyldihydrolipoyl)lysine. 2-(alpha-Hydroxypropyl)thiamine diphosphate + Enzyme N6-(lipoyl)lysine <=> Enzyme N6-(S-propyldihydrolipoyl)lysine + Thiamin diphosphate (R10997, EC 1.2.4.4). Catalysed by 2-oxoisovalerate dehydrogenase E1 component: GA004_17965.
  (S)-3-Methyl-2-oxopentanoic acid <=> [Dihydrolipoyllysine-residue (2-methylpropanoyl)transferase] S-(2-methylbutanoyl)dihydrolipoyllysine. (S)-3-Methyl-2-oxopentanoic acid + Enzyme N6-(lipoyl)lysine <=> [Dihydrolipoyllysine-residue (2-methylpropanoyl)transferase] S-(2-methylbutanoyl)dihydrolipoyllysine + CO2 (R04225, EC 1.2.4.4). Catalysed by 2-oxoisovalerate dehydrogenase E1 component: GA004_17965.
  alpha-D-Glucose <=> D-Fructose (R00878, EC 5.3.1.5). Catalysed by xylose isomerase: xylA (GA004_04255).
  D-Fructose <=> D-Fructose 6-phosphate. ATP + D-Fructose <=> ADP + D-Fructose 6-phosphate (R00760, EC 2.7.1.4). Catalysed by fructokinase: GA004_07180.
  D-Fructose <=> D-Fructose 1-phosphate. ATP + D-Fructose <=> ADP + D-Fructose 1-phosphate (R00866, EC 2.7.1.3). Catalysed by ketohexokinase: GA004_15735.
  D-Fructose 1-phosphate <=> Glycerone phosphate. D-Fructose 1-phosphate <=> Glycerone phosphate + D-Glyceraldehyde (R02568, EC 4.1.2.13). Catalysed by fructose-bisphosphate aldolase, class II: fbaA; fructose-bisphosphate aldolase, class I: GA004_09425.
  alpha-D-Glucose <=> beta-D-Glucose (R01602, EC 5.1.3.3). Catalysed by aldose 1-epimerase: GA004_03350, GA004_10340, GA004_11125.
  CTP <=> CMP. CTP + H2O <=> CMP + Diphosphate (R00515, EC 3.6.1.-). Catalysed by nucleoside triphosphate pyrophosphatase: maf (GA004_12425).
  CMP <=> Cytidine. CMP + H2O <=> Cytidine + Orthophosphate (R00511, EC 3.1.3.5). Catalysed by 5'/3'-nucleotidase: surE.
  Uracil <=> Cytosine. Cytosine + H2O <=> Uracil + Ammonia (R00974, EC 3.5.4.1). Catalysed by cytosine/creatinine deaminase: GA004_10730.
  Malonate <=> Malonyl-CoA. ATP + Malonate + CoA <=> AMP + Diphosphate + Malonyl-CoA (R12300, EC 6.2.1.76, 6.2.1.-). Catalysed by malonyl-CoA/methylmalonyl-CoA synthetase: GA004_17065.
  Cytidine <=> Cytosine. Cytidine + Orthophosphate <=> Cytosine + alpha-D-Ribose 1-phosphate (R02296, EC 2.4.2.2). Catalysed by pyrimidine-nucleoside phosphorylase: GA004_11770.
  CMP <=> Cytidine. ATP + Cytidine <=> ADP + CMP (R00513, EC 2.7.1.48). Catalysed by uridine kinase: udk (GA004_03060).
  CMP <=> Cytidine. UTP + Cytidine <=> UDP + CMP (R00516). Catalysed by uridine kinase: udk.
  CMP <=> Cytidine. GTP + Cytidine <=> GDP + CMP (R00517, EC 2.7.1.48). Catalysed by uridine kinase: udk.
  CMP <=> Cytidine. dATP + Cytidine <=> dADP + CMP (R01548). Catalysed by uridine kinase: udk.
  CMP <=> Cytidine. dGTP + Cytidine <=> dGDP + CMP (R02091). Catalysed by uridine kinase: udk.
  CMP <=> Cytidine. dCTP + Cytidine <=> dCDP + CMP (R02371). Catalysed by uridine kinase: udk.
  CMP <=> Cytidine. dUTP + Cytidine <=> dUDP + CMP (R02372). Catalysed by uridine kinase: udk.
  CDP <=> CMP. ATP + CMP <=> ADP + CDP (R00512, EC 2.7.4.25). Catalysed by CMP/dCMP kinase: cmk (GA004_10980).
  dCTP <=> dUTP. dCTP + H2O <=> dUTP + Ammonia (R02325, EC 3.5.4.13). Catalysed by dCTP deaminase: GA004_02215.
  dUDP <=> dUMP. ATP + dUMP <=> ADP + dUDP (R02098, EC 2.7.4.9). Catalysed by dTMP kinase: tmk.
  L-Lysine <=> (3S)-3,6-Diaminohexanoate (R00461, EC 5.4.3.2). Catalysed by lysine 2,3-aminomutase: GA004_07975.
  L-Serine <=> 5,10-Methylenetetrahydromethanopterin. L-Serine + 5,6,7,8-Tetrahydromethanopterin <=> 5,10-Methylenetetrahydromethanopterin + Glycine + H2O (R09099, EC 2.1.2.1). Catalysed by glycine hydroxymethyltransferase: GA004_17615.
  Uroporphyrinogen I <=> Coproporphyrinogen I. Uroporphyrinogen I <=> Coproporphyrinogen I + 4 CO2 (R04972, EC 4.1.1.37). Catalysed by uroporphyrinogen decarboxylase: hemE.
  Heme <=> Heme O. Heme + H2O + trans,trans-Farnesyl diphosphate <=> Heme O + Diphosphate (R07411, EC 2.5.1.141). Catalysed by heme o synthase: cyoE (GA004_13200).
  Heme O <=> Heme A. Heme O + H2O + 2 Acceptor <=> Heme A + 2 Reduced acceptor (R07412, EC 1.17.99.9). Catalysed by heme a synthase: GA004_13195.
  Hydroxyproline <=> L-1-Pyrroline-3-hydroxy-5-carboxylate. Hydroxyproline + NAD+ <=> L-1-Pyrroline-3-hydroxy-5-carboxylate + NADH + H+ (R03291, EC 1.5.1.2). Catalysed by pyrroline-5-carboxylate reductase: proC.
  Hydroxyproline <=> L-1-Pyrroline-3-hydroxy-5-carboxylate. Hydroxyproline + NADP+ <=> L-1-Pyrroline-3-hydroxy-5-carboxylate + NADPH + H+ (R03293, EC 1.5.1.2). Catalysed by pyrroline-5-carboxylate reductase: proC.
  alpha-D-Ribose 1-phosphate <=> D-Ribose 5-phosphate (R01057, EC 5.4.2.2). Catalysed by phosphoglucomutase: GA004_10385.
  UMP <=> UTP. UTP + H2O <=> UMP + Diphosphate (R00662, EC 3.6.1.-). Catalysed by nucleoside triphosphate pyrophosphatase: maf.
  UMP <=> Uridine. UMP + H2O <=> Uridine + Orthophosphate (R00963, EC 3.1.3.5). Catalysed by 5'/3'-nucleotidase: surE.
  UMP <=> Uracil. UMP + Diphosphate <=> Uracil + 5-Phospho-alpha-D-ribose 1-diphosphate (R00966, EC 2.4.2.9). Catalysed by pyrimidine operon attenuation protein / uracil phosphoribosyltransferase: pyrR (GA004_15085).
  UMP <=> Uridine. UTP + Uridine <=> UDP + UMP (R00967). Catalysed by uridine kinase: udk.
  UMP <=> Uridine. GTP + Uridine <=> GDP + UMP (R00968, EC 2.7.1.48). Catalysed by uridine kinase: udk.
  UMP <=> Uridine. ITP + Uridine <=> IDP + UMP (R00970). Catalysed by uridine kinase: udk.
  UMP <=> Uridine. dGTP + Uridine <=> dGDP + UMP (R01880). Catalysed by uridine kinase: udk.
  UMP <=> Uridine. dTTP + Uridine <=> dTDP + UMP (R02097). Catalysed by uridine kinase: udk.
  UMP <=> Uridine. dCTP + Uridine <=> dCDP + UMP (R02327). Catalysed by uridine kinase: udk.
  UMP <=> Uridine. dUTP + Uridine <=> dUDP + UMP (R02332). Catalysed by uridine kinase: udk.
  Inositol 1-phosphate <=> myo-Inositol. Inositol 1-phosphate + H2O <=> myo-Inositol + Orthophosphate (R01185, EC 3.1.3.25). Catalysed by myo-inositol-1(or 4)-monophosphatase: GA004_13215, GA004_14320.
  myo-Inositol <=> 2,4,6/3,5-Pentahydroxycyclohexanone. myo-Inositol + NAD+ <=> 2,4,6/3,5-Pentahydroxycyclohexanone + NADH + H+ (R01183, EC 1.1.1.18). Catalysed by myo-inositol 2-dehydrogenase / D-chiro-inositol 1-dehydrogenase: GA004_15905.
  Triacylated phosphatidyl-myo-inositol monomannoside <=> Triacylated phosphatidyl-myo-inositol dimannoside. GDP-D-mannose + Triacylated phosphatidyl-myo-inositol monomannoside <=> GDP + Triacylated phosphatidyl-myo-inositol dimannoside (R12041, EC 2.4.1.346). Catalysed by phosphatidyl-myo-inositol dimannoside synthase: GA004_14390.
  Phosphatidyl-myo-inositol monomannoside <=> Phosphatidyl-myo-inositol dimannoside. GDP-D-mannose + Phosphatidyl-myo-inositol monomannoside <=> GDP + Phosphatidyl-myo-inositol dimannoside (R12040, EC 2.4.1.346). Catalysed by phosphatidyl-myo-inositol dimannoside synthase: GA004_14390.
  4-Hydroxybenzoate <=> 3,4-Dihydroxybenzoate. 4-Hydroxybenzoate + Oxygen + NADPH + H+ <=> 3,4-Dihydroxybenzoate + NADP+ + H2O (R01298, EC 1.14.13.2). Catalysed by p-hydroxybenzoate 3-monooxygenase: pobA (GA004_04045).
  2-Polyprenyl-6-methoxy-1,4-benzoquinone <=> 2-Polyprenyl-3-methyl-6-methoxy-1,4-benzoquinone. 2-Polyprenyl-6-methoxy-1,4-benzoquinone + S-Adenosyl-L-methionine <=> 2-Polyprenyl-3-methyl-6-methoxy-1,4-benzoquinone + S-Adenosyl-L-homocysteine (R08774). Catalysed by demethylmenaquinone methyltransferase / 2-methoxy-6-polyprenyl-1,4-benzoquinol methylase: GA004_17295.
  meso-2,6-Diaminoheptanedioate <=> UDP-N-acetylmuramoyl-L-alanyl-gamma-D-glutamyl-meso-2,6-diaminopimelate. ATP + UDP-N-acetylmuramoyl-L-alanyl-D-glutamate + meso-2,6-Diaminoheptanedioate <=> ADP + Orthophosphate + UDP-N-acetylmuramoyl-L-alanyl-gamma-D-glutamyl-meso-2,6-diaminopimelate (R02788, EC 6.3.2.13). Catalysed by UDP-N-acetylmuramoyl-L-alanyl-D-glutamate--2,6-diaminopimelate ligase: GA004_06615.
  UDP-N-acetylmuramoyl-L-alanyl-gamma-D-glutamyl-meso-2,6-diaminopimelate <=> UDP-N-acetylmuramoyl-L-alanyl-D-glutamyl-6-carboxy-L-lysyl-D-alanyl-D-alanine. ATP + UDP-N-acetylmuramoyl-L-alanyl-gamma-D-glutamyl-meso-2,6-diaminopimelate + D-Alanyl-D-alanine <=> ADP + Orthophosphate + UDP-N-acetylmuramoyl-L-alanyl-D-glutamyl-6-carboxy-L-lysyl-D-alanyl-D-alanine (R04617, EC 6.3.2.10). Catalysed by UDP-N-acetylmuramoyl-tripeptide--D-alanyl-D-alanine ligase: murF (GA004_06620).
  UDP-N-acetylmuramoyl-L-alanyl-D-glutamyl-6-carboxy-L-lysyl-D-alanyl-D-alanine <=> Undecaprenyl-diphospho-N-acetylmuramoyl-L-alanyl-D-glutamyl-meso-2,6-diaminopimeloyl-D-alanyl-D-alanine. UDP-N-acetylmuramoyl-L-alanyl-D-glutamyl-6-carboxy-L-lysyl-D-alanyl-D-alanine + di-trans,poly-cis-Undecaprenyl phosphate <=> UMP + Undecaprenyl-diphospho-N-acetylmuramoyl-L-alanyl-D-glutamyl-meso-2,6-diaminopimeloyl-D-alanyl-D-alanine (R05630, EC 2.7.8.13). Catalysed by phospho-N-acetylmuramoyl-pentapeptide-transferase: mraY (GA004_06625).
  Undecaprenyl-diphospho-N-acetylmuramoyl-L-alanyl-D-glutamyl-meso-2,6-diaminopimeloyl-D-alanyl-D-alanine <=> Undecaprenyl-diphospho-N-acetylmuramoyl-(N-acetylglucosamine)-L-alanyl-D-glutamyl-meso-2,6-diaminopimeloyl-D-alanyl-D-alanine. Undecaprenyl-diphospho-N-acetylmuramoyl-L-alanyl-D-glutamyl-meso-2,6-diaminopimeloyl-D-alanyl-D-alanine + UDP-N-acetyl-alpha-D-glucosamine <=> Undecaprenyl-diphospho-N-acetylmuramoyl-(N-acetylglucosamine)-L-alanyl-D-glutamyl-meso-2,6-diaminopimeloyl-D-alanyl-D-alanine + UDP (R05032, EC 2.4.1.227). Catalysed by UDP-N-acetylglucosamine--N-acetylmuramyl-(pentapeptide) pyrophosphoryl-undecaprenol N-acetylglucosamine transferase: GA004_06645.
  Sucrose <=> D-Glucose + D-Fructose. Sucrose + H2O <=> D-Fructose + D-Glucose (R00801, EC 3.2.1.26). Catalysed by beta-fructofuranosidase: GA004_07210.
  Cellulose <=> Cellodextrin. Cellulose + H2O <=> Cellulose + Cellodextrin (R11307, EC 3.2.1.4). Catalysed by endoglucanase: GA004_15760.
  Cellodextrin <=> Cellobiose (R11308, EC 3.2.1.4). Catalysed by endoglucanase: GA004_15760.
  D-Glucuronolactone <=> D-Glucarate. D-Glucuronolactone + NAD+ + 2 H2O <=> D-Glucarate + NADH + H+ (R02957, EC 1.2.1.3). Catalysed by aldehyde dehydrogenase (NAD+): GA004_10020.
  D-Glucarate <=> 5-Dehydro-4-deoxy-D-glucarate. D-Glucarate <=> 5-Dehydro-4-deoxy-D-glucarate + H2O (R02752, EC 4.2.1.40). Catalysed by glucarate dehydratase: GA004_07650.
  5-Dehydro-4-deoxy-D-glucarate <=> 2-Hydroxy-3-oxopropanoate. 5-Dehydro-4-deoxy-D-glucarate <=> Pyruvate + 2-Hydroxy-3-oxopropanoate (R02754, EC 4.1.2.20). Catalysed by 2-dehydro-3-deoxyglucarate aldolase: GA004_07645.
  D-Glucarate <=> 2-Dehydro-3-deoxy-D-glucarate. D-Glucarate <=> 2-Dehydro-3-deoxy-D-glucarate + H2O (R08056, EC 4.2.1.40). Catalysed by glucarate dehydratase: GA004_07650.
  L-Xylulose <=> L-Xylulose 1-phosphate. ATP + L-Xylulose <=> ADP + L-Xylulose 1-phosphate (R01902, EC 2.7.1.5). Catalysed by rhamnulokinase: GA004_11630.
  O-Succinyl-L-homoserine <=> 2-Oxobutanoate. O-Succinyl-L-homoserine + H2O <=> 2-Oxobutanoate + Succinate + Ammonia (R00999, EC 2.5.1.48). Catalysed by cystathionine gamma-synthase: GA004_00390.
  O-Succinyl-L-homoserine <=> L-Homocysteine. O-Succinyl-L-homoserine + Hydrogen sulfide <=> L-Homocysteine + Succinate (R01288, EC 2.5.1.48). Catalysed by cystathionine gamma-synthase: GA004_00390.
  Indole-3-acetaldehyde <=> Indole-3-acetate. Indole-3-acetaldehyde + NAD+ + H2O <=> Indole-3-acetate + NADH + H+ (R02678, EC 1.2.1.3). Catalysed by aldehyde dehydrogenase (NAD+): GA004_10020.
  (Indol-3-yl)acetamide <=> Indole-3-acetate. (Indol-3-yl)acetamide + H2O <=> Indole-3-acetate + Ammonia (R03096, EC 3.5.1.4). Catalysed by amidase: GA004_02670, GA004_02675, GA004_02680, GA004_02685, GA004_02690, GA004_02705, GA004_08075, GA004_09160, GA004_09165, GA004_09180, GA004_09185.
  3-Hydroxyanthranilate <=> Cinnavalininate. 2 3-Hydroxyanthranilate + 4 Oxygen <=> Cinnavalininate + 2 Superoxide + 2 Hydrogen peroxide + 2 H+ (R02670, EC 1.11.1.21). Catalysed by catalase-peroxidase: katG.
  Nicotinate D-ribonucleotide <=> Nicotinate D-ribonucleoside. Nicotinate D-ribonucleotide + H2O <=> Nicotinate D-ribonucleoside + Orthophosphate (R03346, EC 3.1.3.5). Catalysed by 5'/3'-nucleotidase: surE.
  Nicotinate D-ribonucleoside <=> Nicotinate. Nicotinate D-ribonucleoside + Orthophosphate <=> Nicotinate + alpha-D-Ribose 1-phosphate + H+ (R02295, EC 2.4.2.1). Catalysed by purine-nucleoside phosphorylase: GA004_13660.
  NAD+ <=> NADP+. ATP + NAD+ <=> ADP + NADP+ (R00104, EC 2.7.1.23). Catalysed by NAD+ kinase: GA004_16075.
  NAD+ <=> NADP+. NADPH + NAD+ <=> NADP+ + NADH (R00112, EC 1.6.1.1). Catalysed by NAD(P) transhydrogenase: sthA (GA004_00975).
  NAD+ <=> NADP+. NADPH + NAD+ + H+ <=> NADP+ + NADH + H+ (R13176, EC 7.1.1.1). Catalysed by proton-translocating NAD(P)+ transhydrogenase subunit alpha: GA004_02365, GA004_02370; proton-translocating NAD(P)+ transhydrogenase subunit beta: GA004_02375.
  dGDP <=> dGTP. dGTP + Pyruvate <=> dGDP + Phosphoenolpyruvate (R01858, EC 2.7.1.40). Catalysed by pyruvate kinase: pyk.
  dGDP <=> dGMP. ATP + dGMP <=> ADP + dGDP (R02090, EC 2.7.4.8). Catalysed by guanylate kinase: gmk.
  dCDP <=> dCMP. ATP + dCMP <=> ADP + dCDP (R01665, EC 2.7.4.25). Catalysed by CMP/dCMP kinase: cmk.
  Links Enzyme N6-(lipoyl)lysine + 4-Methyl-2-oxopentanoate and [Dihydrolipoyllysine-residue (2-methylpropanoyl)transferase] S-(3-methylbutanoyl)dihydrolipoyllysine. 4-Methyl-2-oxopentanoate + Enzyme N6-(lipoyl)lysine <=> [Dihydrolipoyllysine-residue (2-methylpropanoyl)transferase] S-(3-methylbutanoyl)dihydrolipoyllysine + CO2 (R01702, EC 1.2.4.4). Catalysed by 2-oxoisovalerate dehydrogenase E1 component: GA004_17965.
  GDP-mannose <=> 2-(alpha-D-Mannosyl)-3-phosphoglycerate. GDP-mannose + 3-Phospho-D-glycerate <=> GDP + 2-(alpha-D-Mannosyl)-3-phosphoglycerate (R05768, EC 2.4.1.217). Catalysed by mannosyl-3-phosphoglycerate synthase: mpgS (GA004_05175).
  2-(alpha-D-Mannosyl)-3-phosphoglycerate <=> 2-O-(alpha-D-Mannosyl)-D-glycerate. 2-(alpha-D-Mannosyl)-3-phosphoglycerate + H2O <=> 2-O-(alpha-D-Mannosyl)-D-glycerate + Orthophosphate (R05790, EC 3.1.3.70). Catalysed by mannosyl-3-phosphoglycerate phosphatase: GA004_05170.
  L-Alanine <=> D-Alanine (R00401, EC 5.1.1.1). Catalysed by alanine racemase: alr (GA004_12605).
  4-Guanidinobutanamide <=> 4-Guanidinobutanoate. 4-Guanidinobutanamide + H2O <=> 4-Guanidinobutanoate + Ammonia (R03180, EC 3.5.1.4). Catalysed by amidase: GA004_02670, GA004_02675, GA004_02680, GA004_02685, GA004_02690, GA004_02705, GA004_08075, GA004_09160, GA004_09165, GA004_09180, GA004_09185.
  Indole <=> L-Tryptophan. L-Serine + Indole <=> L-Tryptophan + H2O (R00674, EC 4.2.1.20). Catalysed by tryptophan synthase alpha chain: trpA; tryptophan synthase beta chain: trpB.
  Pyridoxal phosphate <=> Pyridoxamine phosphate. Pyridoxamine phosphate + H2O + Oxygen <=> Pyridoxal phosphate + Ammonia + Hydrogen peroxide (R00277, EC 1.4.3.5). Catalysed by pyridoxamine 5'-phosphate oxidase: pdxH.
  D-Gluconic acid <=> D-Glucono-1,5-lactone. D-Glucono-1,5-lactone + H2O <=> D-Gluconic acid (R01519, EC 3.1.1.17). Catalysed by gluconolactonase: GA004_00890, GA004_04540, GA004_07740, GA004_11615, GA004_12270, GA004_13125.
  D-Glucono-1,5-lactone <=> beta-D-Glucose. beta-D-Glucose + NAD+ <=> D-Glucono-1,5-lactone + NADH + H+ (R01520, EC 1.1.1.47). Catalysed by glucose 1-dehydrogenase: GA004_10905.
  D-Glucono-1,5-lactone <=> beta-D-Glucose. beta-D-Glucose + NADP+ <=> D-Glucono-1,5-lactone + NADPH + H+ (R01521, EC 1.1.1.47). Catalysed by glucose 1-dehydrogenase: GA004_10905.
  D-Glucono-1,5-lactone <=> D-Glucose. D-Glucose + Ubiquinone <=> D-Glucono-1,5-lactone + Ubiquinol (R06620, EC 1.1.5.2). Catalysed by quinoprotein glucose dehydrogenase: GA004_08820.
